# Biosynthesis of amino acids - Panulirus ornatus (ornate spiny lobster)
KEGG pathway porn01230
Organism: Panulirus ornatus (ornate spiny lobster) (Eukaryotes > Animals > other Arthropods > Crustaceans)
Projected from a reference pathway through KEGG orthologs, so not all of it need apply to this organism.
Only part of this genome's gene assignments is listed here.
Class: Pathway map

[Pentose phosphate pathway, non-oxidative phase, fructose-6P => ribose-5P (module M00007, complete in this genome)]
1) D-Fructose 6-phosphate + D-Glyceraldehyde 3-phosphate <=> D-Erythrose 4-phosphate + D-Xylulose 5-phosphate (R01067, EC 2.2.1.1). Catalysed by transketolase: 139761368.
2) D-Erythrose 4-phosphate + D-Fructose 6-phosphate <=> Sedoheptulose 7-phosphate + D-Glyceraldehyde 3-phosphate. Sedoheptulose 7-phosphate + D-Glyceraldehyde 3-phosphate <=> D-Erythrose 4-phosphate + D-Fructose 6-phosphate (R08575, EC 2.2.1.2). Catalysed by transaldolase: Taldo (139756081).
3) Sedoheptulose 7-phosphate + D-Glyceraldehyde 3-phosphate <=> D-Ribose 5-phosphate + D-Xylulose 5-phosphate (R01641, EC 2.2.1.1). Catalysed by transketolase: 139761368.
4) D-Xylulose 5-phosphate <=> D-Ribulose 5-phosphate. D-Ribulose 5-phosphate <=> D-Xylulose 5-phosphate (R01529, EC 5.1.3.1). Catalysed by ribulose-phosphate 3-epimerase: Rpe (139749391).
5) D-Ribulose 5-phosphate <=> D-Ribose 5-phosphate. D-Ribose 5-phosphate <=> D-Ribulose 5-phosphate (R01056, EC 5.3.1.6). Catalysed by ribose 5-phosphate isomerase A: 139748466, Rpi (139765258).

[Serine biosynthesis, glycerate-3P => serine (module M00020, complete in this genome)]
1) 3-Phospho-D-glycerate <=> 3-Phosphonooxypyruvate. 3-Phospho-D-glycerate + NAD+ <=> 3-Phosphonooxypyruvate + NADH + H+ (R01513, EC 1.1.1.95). Catalysed by D-3-phosphoglycerate dehydrogenase / 2-oxoglutarate reductase: 139752846.
2) 3-Phosphonooxypyruvate <=> O-Phospho-L-serine. O-Phospho-L-serine + 2-Oxoglutarate <=> 3-Phosphonooxypyruvate + L-Glutamate (R04173, EC 2.6.1.52). Catalysed by phosphoserine aminotransferase: 139761878.
3) O-Phospho-L-serine => L-Serine. O-Phospho-L-serine + H2O <=> L-Serine + Orthophosphate (R00582, EC 3.1.3.3). Catalysed by phosphoserine phosphatase: aay (139756446).

[Citrate cycle, first carbon oxidation, oxaloacetate => 2-oxoglutarate (module M00010, complete in this genome)]
1) Oxaloacetate + Acetyl-CoA => Citrate. Citrate + CoA <=> Acetyl-CoA + H2O + Oxaloacetate (R00351, EC 2.3.3.1). Catalysed by citrate synthase: kdn (139761317).
2) Citrate => Isocitrate. Reaction R01325 then R01900 or R01324.
3) Isocitrate => 2-Oxoglutarate. Isocitrate + NADP+ <=> Oxalosuccinate + NADPH + H+ (R01899, EC 1.1.1.42). Catalysed by isocitrate dehydrogenase: 139751998, Idh (139764650). Then: Oxalosuccinate <=> 2-Oxoglutarate + CO2 (R00268, EC 1.1.1.42). Catalysed by isocitrate dehydrogenase: 139751998, Idh. Alternatively: Isocitrate + NADP+ <=> 2-Oxoglutarate + CO2 + NADPH + H+ (R00267, EC 1.1.1.42). Catalysed by isocitrate dehydrogenase: 139751998, Idh. Alternatively: Isocitrate + NAD+ <=> 2-Oxoglutarate + CO2 + NADH + H+ (R00709, EC 1.1.1.41). Catalysed by isocitrate dehydrogenase (NAD+): 139748439.

[Proline biosynthesis, glutamate => proline (module M00015, complete in this genome)]
1) L-Glutamate => L-Glutamyl 5-phosphate. ATP + L-Glutamate <=> ADP + L-Glutamyl 5-phosphate (R00239, EC 2.7.2.11). Catalysed by delta-1-pyrroline-5-carboxylate synthetase: P5CS (139763241).
2) L-Glutamyl 5-phosphate => L-Glutamate 5-semialdehyde. L-Glutamate 5-semialdehyde + Orthophosphate + NADP+ <=> L-Glutamyl 5-phosphate + NADPH + H+ (R03313, EC 1.2.1.41). Catalysed by delta-1-pyrroline-5-carboxylate synthetase: P5CS.
3) L-Glutamate 5-semialdehyde => (S)-1-Pyrroline-5-carboxylate. L-Glutamate 5-semialdehyde <=> (S)-1-Pyrroline-5-carboxylate + H2O (R03314). Non-enzymatic.
4) (S)-1-Pyrroline-5-carboxylate => L-Proline. L-Proline + NADP+ <=> (S)-1-Pyrroline-5-carboxylate + NADPH + H+ (R01251, EC 1.5.1.2). Catalysed by pyrroline-5-carboxylate reductase: 139748006.

[Cysteine biosynthesis, homocysteine + serine => cysteine (module M00338, complete in this genome)]
1) L-Serine + L-Homocysteine => L-Cystathionine. L-Serine + L-Homocysteine <=> L-Cystathionine + H2O (R01290, EC 4.2.1.22). Catalysed by cystathionine beta-synthase: Cbs (139760097).
2) L-Cystathionine => L-Cysteine. L-Cystathionine + H2O <=> L-Cysteine + Ammonia + 2-Oxobutanoate (R01001, EC 4.4.1.1). Catalysed by cystathionine gamma-lyase: 139762482.

[Glycolysis, core module involving three-carbon compounds (module M00002, partly present)]
1) Glycerone phosphate <=> D-Glyceraldehyde 3-phosphate. D-Glyceraldehyde 3-phosphate <=> Glycerone phosphate (R01015, EC 5.3.1.1). Catalysed by triosephosphate isomerase (TIM): Tpi (139763516), 139764503.
2) D-Glyceraldehyde 3-phosphate <=> 3-Phospho-D-glyceroyl phosphate. D-Glyceraldehyde 3-phosphate + Orthophosphate + NAD+ <=> 3-Phospho-D-glyceroyl phosphate + NADH + H+ (R01061, EC 1.2.1.12). Catalysed by glyceraldehyde 3-phosphate dehydrogenase (phosphorylating): 139763503.
3) 3-Phospho-D-glyceroyl phosphate <=> 3-Phospho-D-glycerate. Reaction R01512.
4) 3-Phospho-D-glycerate <=> 2-Phospho-D-glycerate. 2-Phospho-D-glycerate <=> 3-Phospho-D-glycerate (R01518, EC 5.4.2.11). Catalysed by 2,3-bisphosphoglycerate-dependent phosphoglycerate mutase: 139761912.
5) 2-Phospho-D-glycerate <=> Phosphoenolpyruvate. 2-Phospho-D-glycerate <=> Phosphoenolpyruvate + H2O (R00658, EC 4.2.1.11). Catalysed by enolase 1/2/3: Eno (139748648).
6) Phosphoenolpyruvate => Pyruvate. ATP + Pyruvate <=> ADP + Phosphoenolpyruvate (R00200, EC 2.7.1.40). Catalysed by pyruvate kinase: 139746480.

[Urea cycle (module M00029, partly present)]
1) Ammonia => Carbamoyl phosphate. Reaction R00149.
2) Carbamoyl phosphate + L-Ornithine => L-Citrulline. Reaction R01398.
3) L-Citrulline + L-Aspartate => N-(L-Arginino)succinate. ATP + L-Citrulline + L-Aspartate <=> AMP + Diphosphate + N-(L-Arginino)succinate (R01954, EC 6.3.4.5). Catalysed by argininosuccinate synthase: Ass (139760922).
4) N-(L-Arginino)succinate => L-Arginine + Fumarate. N-(L-Arginino)succinate <=> Fumarate + L-Arginine (R01086, EC 4.3.2.1). Catalysed by argininosuccinate lyase: Argl (139765881).
5) L-Arginine => L-Ornithine + Urea. L-Arginine + H2O <=> L-Ornithine + Urea (R00551, EC 3.5.3.1). Catalysed by arginase: 139748330.

[Further reactions]
3-Methyl-2-oxobutanoic acid <=> L-Valine. L-Valine + 2-Oxoglutarate <=> 3-Methyl-2-oxobutanoic acid + L-Glutamate (R01214, EC 2.6.1.42). Catalysed by branched-chain amino acid aminotransferase: Bcat (139751198).
(S)-3-Methyl-2-oxopentanoic acid <=> L-Isoleucine. L-Isoleucine + 2-Oxoglutarate <=> (S)-3-Methyl-2-oxopentanoic acid + L-Glutamate (R02199, EC 2.6.1.42). Catalysed by branched-chain amino acid aminotransferase: Bcat.
meso-2,6-Diaminoheptanedioate => L-Lysine. meso-2,6-Diaminoheptanedioate <=> L-Lysine + CO2 (R00451, EC 4.1.1.20). Catalysed by diaminopimelate decarboxylase: 139765108.
L-Homocysteine => L-Methionine. 5-Methyltetrahydrofolate + L-Homocysteine <=> Tetrahydrofolate + L-Methionine (R00946, EC 2.1.1.13). Catalysed by 5-methyltetrahydrofolate--homocysteine methyltransferase: 139747542.
L-Methionine => S-Adenosyl-L-methionine. Orthophosphate + Diphosphate + S-Adenosyl-L-methionine <=> ATP + L-Methionine + H2O (R00177, EC 2.5.1.6). Catalysed by S-adenosylmethionine synthetase: Sam-S (139748328), 139749839.
N-Acetylornithine => L-Ornithine. N-Acetylornithine + H2O <=> Acetate + L-Ornithine (R00669, EC 3.5.1.14). Catalysed by aminoacylase: 139755509.
D-Fructose 6-phosphate <=> D-Fructose 1,6-bisphosphate. ATP + D-Fructose 6-phosphate <=> ADP + D-Fructose 1,6-bisphosphate (R00756, EC 2.7.1.11). Catalysed by 6-phosphofructokinase 1: Pfk (139761822).
Phenylpyruvate => L-Phenylalanine. L-Phenylalanine + 2-Oxoglutarate <=> Phenylpyruvate + L-Glutamate (R00694, EC 2.6.1.1). Catalysed by aspartate aminotransferase, cytoplasmic: Got1 (139747085); aspartate aminotransferase, mitochondrial: Got2 (139759117).
3-(4-Hydroxyphenyl)pyruvate => L-Tyrosine. L-Tyrosine + 2-Oxoglutarate <=> 3-(4-Hydroxyphenyl)pyruvate + L-Glutamate (R00734, EC 2.6.1.1). Catalysed by aspartate aminotransferase, cytoplasmic: Got1; aspartate aminotransferase, mitochondrial: Got2.
D-Ribose 5-phosphate => 5-Phospho-alpha-D-ribose 1-diphosphate. ATP + D-Ribose 5-phosphate <=> AMP + 5-Phospho-alpha-D-ribose 1-diphosphate (R01049, EC 2.7.6.1). Catalysed by ribose-phosphate pyrophosphokinase: Prps (139752785).
Pyruvate => Oxaloacetate. ATP + Pyruvate + HCO3- <=> ADP + Orthophosphate + Oxaloacetate (R00344, EC 6.4.1.1). Catalysed by pyruvate carboxylase: PCB (139753365).
L-Aspartate <=> Oxaloacetate. L-Aspartate + 2-Oxoglutarate <=> Oxaloacetate + L-Glutamate (R00355, EC 2.6.1.1). Catalysed by aspartate aminotransferase, cytoplasmic: Got1; aspartate aminotransferase, mitochondrial: Got2.
Glycine <=> L-Serine. 5,10-Methylenetetrahydrofolate + Glycine + H2O <=> Tetrahydrofolate + L-Serine (R00945, EC 2.1.2.1). Catalysed by glycine hydroxymethyltransferase: 139747283, Shmt (139763288).
(S)-1-Pyrroline-5-carboxylate => L-Proline. L-Proline + NAD+ <=> (S)-1-Pyrroline-5-carboxylate + NADH + H+ (R01248, EC 1.5.1.2). Catalysed by pyrroline-5-carboxylate reductase: 139748006.
L-Phenylalanine => L-Tyrosine. Tetrahydrobiopterin + L-Phenylalanine + Oxygen <=> Dihydrobiopterin + L-Tyrosine + H2O (R01795, EC 1.14.16.1). Catalysed by phenylalanine-4-hydroxylase: Hn (139752809).
L-Leucine <=> 4-Methyl-2-oxopentanoate. L-Leucine + 2-Oxoglutarate <=> 4-Methyl-2-oxopentanoate + L-Glutamate (R01090, EC 2.6.1.42). Catalysed by branched-chain amino acid aminotransferase: Bcat.

[Other genes on the map]
139758785: glutamate synthase (NADH) [K00264; EC 1.4.1.14]

[Modules complete in this genome]
Serine biosynthesis, glycerate-3P => serine (M00020)
Cysteine biosynthesis, homocysteine + serine => cysteine (M00338)
Citrate cycle, first carbon oxidation, oxaloacetate => 2-oxoglutarate (M00010)
PRPP biosynthesis, ribose-5P => PRPP (M00005)
Pentose phosphate pathway, non-oxidative phase, fructose-6P => ribose-5P (M00007)
Proline biosynthesis, glutamate => proline (M00015)
